One subsystem of EMBL GEMs Muricauda lutaonensis CC HSB 11, a genome-scale metabolic model of Muricauda lutaonensis CC HSB 11: 34 reactions and 11 genes.
The model file names no subsystems; reactions are grouped by the subsystem or pathway that their identifiers have in BiGG, VMH, KEGG or MetaCyc, so a group may be only a fragment of its pathway.

reaction | equation | compartment | EC | gene rule | PMID
Acetoacetate transport via proton symport | Acetoacetate [extracellular space] + H+ [extracellular space] <=> Acetoacetate [cytosol] + H+ [cytosol] | several | - | WP_045801471.1 | -
Acetaldehyde reversible transport | Acetaldehyde [extracellular space] <=> Acetaldehyde [cytosol] | several | - | none (spontaneous) | -
L alanine reversible transport via proton symport | L-Alanine [extracellular space] + H+ [extracellular space] <=> L-Alanine [cytosol] + H+ [cytosol] | several | - | WP_045801314.1 | -
Alanine-Sodium symporter | L-Alanine [extracellular space] + Sodium [extracellular space] => L-Alanine [cytosol] + Sodium [cytosol] | several | - | WP_045801314.1 or WP_084598211.1 | -
D arabinose reversible transport | D Arabinose [extracellular space] <=> D Arabinose [cytosol] | several | - | - | -
Butyrate transport via proton symport, reversible | Butyrate (n-C4:0) [extracellular space] + H+ [extracellular space] <=> Butyrate (n-C4:0) [cytosol] + H+ [cytosol] | several | - | WP_045801471.1 | -
Benzoate transport (diffusion) | Benzoate [extracellular space] <=> Benzoate [cytosol] | several | - | none (spontaneous) | -
Choline transport via proton symport | Choline [extracellular space] + H+ [extracellular space] <=> Choline [cytosol] + H+ [cytosol] | several | - | - | -
CO2 transporter via diffusion | CO2 [extracellular space] <=> CO2 [cytosol] | several | - | none (spontaneous) | -
Deoxyadenosine transport in via proton symport | Deoxyadenosine [extracellular space] + H+ [extracellular space] => Deoxyadenosine [cytosol] + H+ [cytosol] | several | - | WP_045802258.1 | -
Deoxycytidine transport in via proton symport | Deoxycytidine [extracellular space] + H+ [extracellular space] => Deoxycytidine [cytosol] + H+ [cytosol] | several | - | WP_045802258.1 | -
Deoxyuridine transport in via proton symport | Deoxyuridine [extracellular space] + H+ [extracellular space] => Deoxyuridine [cytosol] + H+ [cytosol] | several | - | WP_045802258.1 | -
Ethanolamine transport via diffusion  extracellular | Ethanolamine [extracellular space] <=> Ethanolamine [cytosol] | several | - | - | -
Glyceraldehyde facilitated diffusion | D-Glyceraldehyde [extracellular space] <=> D-Glyceraldehyde [cytosol] | several | - | WP_045801408.1 | -
Glycolate transport via proton symport, reversible | Glycolate [extracellular space] + H+ [extracellular space] <=> Glycolate [cytosol] + H+ [cytosol] | several | - | - | -
Glycerol transport via channel | Glycerol [cytosol] <=> Glycerol [extracellular space] | several | - | WP_045801408.1 | -
Glycine reversible transport via proton symport | Glycine [extracellular space] + H+ [extracellular space] <=> Glycine [cytosol] + H+ [cytosol] | several | - | WP_045801314.1 | -
H2O transport via diffusion | H2O [extracellular space] <=> H2O [cytosol] | several | - | none (spontaneous) | -
H2St | Hydrogen sulfide [extracellular space] <=> Hydrogen sulfide [cytosol] | several | - | none (spontaneous) | -
L-idonate transport via proton symport, reversible | H+ [extracellular space] + L-Idonate [extracellular space] <=> H+ [cytosol] + L-Idonate [cytosol] | several | 3.6.3 | WP_045803069.1 | -
Potassium reversible transport  via proton symport | H+ [extracellular space] + Potassium [extracellular space] => H+ [cytosol] + Potassium [cytosol] | several | - | WP_045802346.1 | -
Lactose transport via proton symport | H+ [extracellular space] + Lactose [extracellular space] <=> H+ [cytosol] + Lactose [cytosol] | several | - | - | -
L lactate reversible transport via proton symport | H+ [extracellular space] + L-Lactate [extracellular space] <=> H+ [cytosol] + L-Lactate [cytosol] | several | - | - | -
Sodium proton antiporter  HNA is 11 | Sodium [cytosol] + H+ [extracellular space] => H+ [cytosol] + Sodium [extracellular space] | several | - | WP_045803017.1 | -
Ammonia reversible transport | Ammonium [extracellular space] <=> Ammonium [cytosol] | several | - | none (spontaneous) | -
O2 transport  diffusion | O2 [extracellular space] <=> O2 [cytosol] | several | - | none (spontaneous) | -
Phosphate reversible transport via symport | H+ [extracellular space] + Phosphate [extracellular space] <=> H+ [cytosol] + Phosphate [cytosol] | several | - | WP_045801283.1 | -
L proline reversible transport via proton symport | H+ [extracellular space] + L-Proline [extracellular space] <=> H+ [cytosol] + L-Proline [cytosol] | several | - | WP_045801634.1 | -
Pyridoxine transport via diffusion | Pyridoxine [extracellular space] <=> Pyridoxine [cytosol] | several | - | - | -
SO4t4 2 | 2 Sodium [extracellular space] + Sulfate [extracellular space] => 2 Sodium [cytosol] + Sulfate [cytosol] | several | - | WP_045802118.1 | -
Thiamine transport in via proton symport | H+ [extracellular space] + Thiamin [extracellular space] => H+ [cytosol] + Thiamin [cytosol] | several | - | - | -
Urea transport via facilitate diffusion | Urea [extracellular space] <=> Urea [cytosol] | several | - | WP_045801408.1 | -
Uridine transport in via proton symport | H+ [extracellular space] + Uridine [extracellular space] => H+ [cytosol] + Uridine [cytosol] | several | - | WP_045802258.1 | -
Xanthosine transport in via proton symport | H+ [extracellular space] + Xanthosine [extracellular space] <=> H+ [cytosol] + Xanthosine [cytosol] | several | - | - | -

Subsystem: Transport, extracellular